Model Exported from COBRA Toolbox (emilpaulitz/PCM): Selenocompound metabolism
Organism: Arabidopsis thaliana
13 reactions and 12 genes.

reaction | equation | compartment | EC | gene rule | PMID
R03600: Hydrogen-sulfide:ferredoxin oxidoreductase | 3 H2O, water + 6 Oxidized ferredoxin + Hydrogen selenide <=> 8 H+, proton + 6 Reduced ferredoxin + Selenite | chloroplast | 1.8.7.1 | LOC119997920 or LOC120016428 or lcl_NC_052246.1_prot_XP_038725128.1_2186 | -
R04929: ATP:selenate adenylyltransferase | Adenosine 5-triphosphate + H+, proton + Selenate => Diphosphate, Pyrophosphate + Adenylyl selenate | chloroplast | 2.7.7.4 | APS3 [At4g14680] or APS4 [At5g43780] or APS1 [At3g22890] or APS2 [At1g19920] | -
R04931: S-adenosyl-L-methionine:thiol S-methyltransferase | S-Adenosylmethionine + L-Selenocysteine <=> Adenosylhomocysteine + H+, proton + Se-Methyl-L-selenocysteine | chloroplast | 2.1.1.9 | Q4VNK0 | -
R09369: S-adenosyl-L-methionine:methaneselenol Se-methyltransferase | S-Adenosylmethionine + Methaneselenol <=> Adenosylhomocysteine + H+, proton + Dimethyl selenide | chloroplast | 2.1.1.- | - | -
R09366: Se-methyl-L-selenocysteine methaneselenol-lyase (deaminating; pyruvate-forming) | H2O, water + Se-Methyl-L-selenocysteine => Ammonia + Pyruvate + Methaneselenol | chloroplast | 4.4.1.1, 4.4.1.13 | CBL [At3g57050] | -
R03601: O3-Acetyl-L-serine acetate-lyase (adding hydrogen sulfide) | O-Acetyl-L-serine + Hydrogen selenide => Acetate + H+, proton + L-Selenocysteine | chloroplast | 2.5.1.47 | LOC119981288 or LOC119996290 | -
SeCTHS_h: plant cystathionine gamma-synthase | O-Phosphohomoserine + L-Selenocysteine => Orthophosphate + L-Selenocystathionine | chloroplast | 2.5.1.48 | MTO1 [At3g01120] | -
R04941: selenocystathionine L-homocysteine-lyase (deaminating) | H2O, water + L-Selenocystathionine => Ammonia + Pyruvate + Selenohomocysteine | chloroplast | 4.4.1.13 | CBL [At3g57050] | -
Tr_SeHcys: Transport of Selenohomocysteine | Selenohomocysteine [chloroplast] => Selenohomocysteine [cytosol] | several | - | - | -
Tr_SeO4: Diffusion of selenate (analogously to SO4) | Selenate [cytosol] <=> Selenate [chloroplast] | several | - | - | -
Boundary reactions, cytosol, both ways: Selenate.
Boundary reactions, cytosol, leaves the system: Selenohomocysteine.
Boundary reactions, chloroplast, leaves the system: Dimethyl selenide.

Genes: LOC119997920, LOC120016428, lcl_NC_052246.1_prot_XP_038725128.1_2186, LOC119981288, LOC119996290, APS3, APS4, APS1, APS2, CBL, MTO1, Q4VNK0